Pathway: Metabolic pathways - Metabacillus elymi (part 4 of 9)
KEGG pathway meku01100
Organism: Metabacillus elymi (Prokaryotes > Bacteria > Bacilli > Metabacillus)
Derived from the reference map by orthology, which does not show that the pathway is active here.

Leucine biosynthesis, 2-oxoisovalerate => 2-oxoisocaproate (module M00432, complete in this genome)
(3) (2R,3S)-3-Isopropylmalate <=> 4-Methyl-2-oxopentanoate. (2R,3S)-3-Isopropylmalate + NAD+ <=> (2S)-2-Isopropyl-3-oxosuccinate + NADH + H+ (R04426, EC 1.1.1.85). Catalysed by 3-isopropylmalate dehydrogenase: leuB (HUW50_01865). Then: 4-Methyl-2-oxopentanoate + CO2 <=> (2S)-2-Isopropyl-3-oxosuccinate (R01652). Non-enzymatic.

Fatty acid biosynthesis, initiation (module M00082, complete in this genome)
(1) Acetyl-CoA <=> Malonyl-CoA. ATP + Acetyl-CoA + HCO3- <=> ADP + Orthophosphate + Malonyl-CoA (R00742, EC 6.4.1.2). Catalysed by acetyl-CoA carboxylase, biotin carboxylase subunit: accC (HUW50_00370), HUW50_24345; acetyl-CoA carboxylase carboxyl transferase subunit alpha: accA (HUW50_02210); acetyl-CoA carboxylase carboxyl transferase subunit beta: HUW50_02215; acetyl-CoA carboxylase biotin carboxyl carrier protein: accB (HUW50_00375), HUW50_24375.
(2) Malonyl-CoA <=> Malonyl-[acyl-carrier protein]. Malonyl-CoA + Acyl-carrier protein <=> CoA + Malonyl-[acyl-carrier protein] (R01626, EC 2.3.1.39). Catalysed by [acyl-carrier-protein] S-malonyltransferase: fabD (HUW50_19625).
(3) From the substrate of step 1: Acetyl-CoA <=> Acetyl-[acyl-carrier protein]. Reaction R01624. No gene is listed for this step.
(4) Acetyl-[acyl-carrier protein] + Malonyl-[acyl-carrier protein] <=> Acetoacetyl-[acp]. Reaction R04355 (fabF), as in step 1 of module M00083.
Alternative to steps 3-4: Acetyl-CoA + Malonyl-[acyl-carrier protein] <=> Acetoacetyl-[acp]. Acetyl-CoA + Malonyl-[acyl-carrier protein] <=> Acetoacetyl-[acp] + CoA + CO2 (R10707, EC 2.3.1.180). Catalysed by 3-oxoacyl-[acyl-carrier-protein] synthase III: HUW50_00210, HUW50_13565, HUW50_20575.

Glycogen biosynthesis, glucose-1P => glycogen/starch (module M00854, complete in this genome)
(1) D-Glucose 1-phosphate <=> UDP-glucose. UTP + D-Glucose 1-phosphate <=> Diphosphate + UDP-glucose (R00289, EC 2.7.7.9). Catalysed by UTP--glucose-1-phosphate uridylyltransferase: galU (HUW50_00740), galU (HUW50_06680), galU (HUW50_07425), galU (HUW50_07590).
(2) UDP-glucose <=> Amylose. Reaction R00292. No gene is listed for this step.
(3) From the substrate of step 1: D-Glucose 1-phosphate <=> ADP-glucose. ATP + D-Glucose 1-phosphate <=> Diphosphate + ADP-glucose (R00948, EC 2.7.7.27). Catalysed by glucose-1-phosphate adenylyltransferase: glgD (HUW50_02970), HUW50_02975, HUW50_03690.
(4) ADP-glucose <=> Amylose. ADP-glucose + Amylose <=> ADP + Amylose (R02421, EC 2.4.1.21). Catalysed by starch synthase: glgA (HUW50_02965).
(5) Amylose <=> Starch (R02110, EC 2.4.1.18). Catalysed by 1,4-alpha-glucan branching enzyme: glgB (HUW50_02980).

Proline metabolism (module M00972, complete in this genome)
(1) L-Ornithine <=> L-Glutamate 5-semialdehyde. L-Ornithine + 2-Oxoglutarate <=> L-Glutamate 5-semialdehyde + L-Glutamate (R00667, EC 2.6.1.13). Catalysed by ornithine--oxo-acid transaminase: HUW50_17475.
(2) L-Glutamate 5-semialdehyde <=> (S)-1-Pyrroline-5-carboxylate. L-Glutamate 5-semialdehyde <=> (S)-1-Pyrroline-5-carboxylate + H2O (R03314). Non-enzymatic.
(3) (S)-1-Pyrroline-5-carboxylate <=> L-Proline. L-Proline + NAD+ <=> (S)-1-Pyrroline-5-carboxylate + NADH + H+ (R01248, EC 1.5.1.2). Catalysed by pyrroline-5-carboxylate reductase: proC (HUW50_00020), proC (HUW50_17745), HUW50_25420. Alternatively: L-Proline + NADP+ <=> (S)-1-Pyrroline-5-carboxylate + NADPH + H+ (R01251, EC 1.5.1.2). Catalysed by pyrroline-5-carboxylate reductase: proC, HUW50_25420.
(4) L-Proline <=> (S)-1-Pyrroline-5-carboxylate. L-Proline + Quinone <=> (S)-1-Pyrroline-5-carboxylate + Hydroquinone (R01253, EC 1.5.5.2). Catalysed by proline dehydrogenase: HUW50_04910, HUW50_16295.

Thiamine salvage pathway, HMP/HET => TMP (module M00899, complete in this genome)
(1) 5-(2-Hydroxyethyl)-4-methylthiazole <=> 4-Methyl-5-(2-phosphooxyethyl)thiazole. ATP + 5-(2-Hydroxyethyl)-4-methylthiazole <=> ADP + 4-Methyl-5-(2-phosphooxyethyl)thiazole (R04448, EC 2.7.1.50). Catalysed by hydroxyethylthiazole kinase: thiM (HUW50_16750).
(2) New starting compound: 4-Amino-5-hydroxymethyl-2-methylpyrimidine <=> 4-Amino-2-methyl-5-(phosphooxymethyl)pyrimidine. ATP + 4-Amino-5-hydroxymethyl-2-methylpyrimidine <=> ADP + 4-Amino-2-methyl-5-(phosphooxymethyl)pyrimidine (R03471, EC 2.7.1.49). Catalysed by hydroxymethylpyrimidine/phosphomethylpyrimidine kinase: thiD.
(3) 4-Amino-2-methyl-5-(phosphooxymethyl)pyrimidine <=> 4-Amino-5-hydroxymethyl-2-methylpyrimidine diphosphate. Reaction R04509 (thiD), as in step 7 of module M00895.
(4) 4-Amino-5-hydroxymethyl-2-methylpyrimidine diphosphate + 4-Methyl-5-(2-phosphooxyethyl)thiazole <=> Thiamin monophosphate. 4-Amino-5-hydroxymethyl-2-methylpyrimidine diphosphate + 4-Methyl-5-(2-phosphooxyethyl)thiazole <=> Diphosphate + Thiamin monophosphate (R03223, EC 2.5.1.3). Catalysed by thiamine-phosphate pyrophosphorylase: HUW50_13760, HUW50_16760.

Serine biosynthesis, glycerate-3P => serine (module M00020, complete in this genome)
(1) 3-Phospho-D-glycerate <=> 3-Phosphonooxypyruvate. 3-Phospho-D-glycerate + NAD+ <=> 3-Phosphonooxypyruvate + NADH + H+ (R01513, EC 1.1.1.95). Catalysed by D-3-phosphoglycerate dehydrogenase / 2-oxoglutarate reductase: HUW50_21385, HUW50_23820, HUW50_23925, HUW50_26500.
(2) 3-Phosphonooxypyruvate <=> O-Phospho-L-serine. O-Phospho-L-serine + 2-Oxoglutarate <=> 3-Phosphonooxypyruvate + L-Glutamate (R04173, EC 2.6.1.52). Catalysed by phosphoserine aminotransferase: serC (HUW50_12895).
(3) O-Phospho-L-serine <=> L-Serine. O-Phospho-L-serine + H2O <=> L-Serine + Orthophosphate (R00582, EC 3.1.3.3). Catalysed by phosphoserine phosphatase: HUW50_24925.

C10-C20 isoprenoid biosynthesis, bacteria (module M00364, complete in this genome)
(1) Dimethylallyl diphosphate + Isopentenyl diphosphate <=> Geranyl diphosphate. Dimethylallyl diphosphate + Isopentenyl diphosphate <=> Diphosphate + Geranyl diphosphate (R01658, EC 2.5.1.1). Catalysed by geranylgeranyl diphosphate synthase, type II: HUW50_00340.
(2) Geranyl diphosphate + Isopentenyl diphosphate <=> trans,trans-Farnesyl diphosphate. Geranyl diphosphate + Isopentenyl diphosphate <=> Diphosphate + trans,trans-Farnesyl diphosphate (R02003, EC 2.5.1.10). Catalysed by geranylgeranyl diphosphate synthase, type II: HUW50_00340.
(3) trans,trans-Farnesyl diphosphate + Isopentenyl diphosphate <=> Geranylgeranyl diphosphate. trans,trans-Farnesyl diphosphate + Isopentenyl diphosphate <=> Diphosphate + Geranylgeranyl diphosphate (R02061, EC 2.5.1.29). Catalysed by geranylgeranyl diphosphate synthase, type II: HUW50_00340.

Proline biosynthesis, glutamate => proline (module M00015, complete in this genome)
(1) L-Glutamate <=> L-Glutamyl 5-phosphate. ATP + L-Glutamate <=> ADP + L-Glutamyl 5-phosphate (R00239, EC 2.7.2.11). Catalysed by glutamate 5-kinase: HUW50_15960, proB (HUW50_17750).
(2) L-Glutamyl 5-phosphate <=> L-Glutamate 5-semialdehyde. L-Glutamate 5-semialdehyde + Orthophosphate + NADP+ <=> L-Glutamyl 5-phosphate + NADPH + H+ (R03313, EC 1.2.1.41). Catalysed by glutamate-5-semialdehyde dehydrogenase: HUW50_15965, HUW50_17755.
(3) L-Glutamate 5-semialdehyde <=> (S)-1-Pyrroline-5-carboxylate. L-Glutamate 5-semialdehyde <=> (S)-1-Pyrroline-5-carboxylate + H2O (R03314). Non-enzymatic.
(4) (S)-1-Pyrroline-5-carboxylate <=> L-Proline. Reaction R01251 (proC, HUW50_25420), as in step 3 of module M00972.

Assimilatory nitrate reduction, nitrate => ammonia (module M00531, complete in this genome)
(1) Nitrate <=> Nitrite. Nitrite + Acceptor + H2O <=> Nitrate + Reduced acceptor (R00798, EC 1.7.99.-). Catalysed by assimilatory nitrate reductase catalytic subunit: HUW50_08545, fdhF (HUW50_24830).
(2) Nitrite <=> Ammonia. Ammonia + 3 NAD+ + 2 H2O <=> Nitrite + 3 NADH + 3 H+ (R00787, EC 1.7.1.4). Catalysed by nitrite reductase [NAD(P)H] small subunit: nirD (HUW50_08535); nitrite reductase [NAD(P)H] large subunit: HUW50_08540, HUW50_08550. Alternatively: Ammonia + 3 NADP+ + 2 H2O <=> Nitrite + 3 NADPH + 3 H+ (R00789, EC 1.7.1.4). Catalysed by nitrite reductase [NAD(P)H] small subunit: nirD; nitrite reductase [NAD(P)H] large subunit: HUW50_08540, HUW50_08550.

Pyruvate oxidation, pyruvate => acetyl-CoA (module M00307, complete in this genome)
(1) Pyruvate + Thiamin diphosphate => 2-(alpha-Hydroxyethyl)thiamine diphosphate. Pyruvate + Thiamin diphosphate <=> 2-(alpha-Hydroxyethyl)thiamine diphosphate + CO2 (R00014, EC 1.2.4.1, 2.2.1.6). Catalysed by pyruvate dehydrogenase E1 component subunit alpha: pdhA (HUW50_18925); pyruvate dehydrogenase E1 component subunit beta: HUW50_18930; acetolactate synthase I/II/III large subunit: ilvB, HUW50_05540, HUW50_17865; acetolactate synthase I/III small subunit: ilvN.
(2) 2-(alpha-Hydroxyethyl)thiamine diphosphate + Enzyme N6-(lipoyl)lysine <=> [Dihydrolipoyllysine-residue acetyltransferase] S-acetyldihydrolipoyllysine + Thiamin diphosphate (R03270, EC 1.2.4.1). Catalysed by pyruvate dehydrogenase E1 component subunit alpha: pdhA; pyruvate dehydrogenase E1 component subunit beta: HUW50_18930.
(3) [Dihydrolipoyllysine-residue acetyltransferase] S-acetyldihydrolipoyllysine => Acetyl-CoA + Enzyme N6-(dihydrolipoyl)lysine. Acetyl-CoA + Enzyme N6-(dihydrolipoyl)lysine <=> CoA + [Dihydrolipoyllysine-residue acetyltransferase] S-acetyldihydrolipoyllysine (R02569, EC 2.3.1.12). Catalysed by pyruvate dehydrogenase E2 component (dihydrolipoyllysine-residue acetyltransferase): HUW50_18935.
Alternative to steps 1-3: Pyruvate <=> Acetyl-CoA. Pyruvate + CoA + NAD+ <=> Acetyl-CoA + CO2 + NADH + H+ (R00209, EC 1.2.1.104). Catalysed by pyruvate dehydrogenase E1 component subunit alpha: pdhA; pyruvate dehydrogenase E1 component subunit beta: HUW50_18930; dihydrolipoyl dehydrogenase: lpdA; pyruvate dehydrogenase E2 component (dihydrolipoyllysine-residue acetyltransferase): HUW50_18935. Alternatively: 2 Reduced ferredoxin + Acetyl-CoA + CO2 + 2 H+ <=> 2 Oxidized ferredoxin + Pyruvate + CoA (R01196, EC 1.2.7.11). Catalysed by 2-oxoglutarate/2-oxoacid ferredoxin oxidoreductase subunit alpha: HUW50_20185; 2-oxoglutarate/2-oxoacid ferredoxin oxidoreductase subunit beta: HUW50_20190.
(4) Enzyme N6-(dihydrolipoyl)lysine <=> Enzyme N6-(lipoyl)lysine. Reaction R07618 (lpdA), as in step 6 of module M00009.

Arginine biosynthesis, ornithine => arginine (module M00844, complete in this genome)
(1) Carbamoyl phosphate + L-Ornithine <=> L-Citrulline. Carbamoyl phosphate + L-Ornithine <=> Orthophosphate + L-Citrulline (R01398, EC 2.1.3.3). Catalysed by ornithine carbamoyltransferase: argF (HUW50_13525).
(2) L-Citrulline + L-Aspartate <=> N-(L-Arginino)succinate. ATP + L-Citrulline + L-Aspartate <=> AMP + Diphosphate + N-(L-Arginino)succinate (R01954, EC 6.3.4.5). Catalysed by argininosuccinate synthase: HUW50_02295.
(3) N-(L-Arginino)succinate <=> L-Arginine + Fumarate. N-(L-Arginino)succinate <=> Fumarate + L-Arginine (R01086, EC 4.3.2.1). Catalysed by argininosuccinate lyase: argH (HUW50_02290), argH (HUW50_21625).

Lipoic acid biosynthesis, animals and bacteria, octanoyl-ACP => dihydrolipoyl-H => dihydrolipoyl-E2 (module M00883, complete in this genome)
(1) Octanoyl-[acp] <=> [Glycine cleavage system H]-N6-octanoyl-L-lysine. Octanoyl-[acp] + Glycine cleavage system H <=> [Glycine cleavage system H]-N6-octanoyl-L-lysine + Acyl-carrier protein (R12428, EC 2.3.1.181). Catalysed by lipoyl(octanoyl) transferase: HUW50_00505.
(2) [Glycine cleavage system H]-N6-octanoyl-L-lysine <=> Dihydrolipoylprotein. [Glycine cleavage system H]-N6-octanoyl-L-lysine + [Fe-S] cluster scaffold protein carrying a [4Fe-4S]2+ cluster + 2 S-Adenosyl-L-methionine + 2 Reduced [2Fe-2S] ferredoxin + 8 H+ <=> Dihydrolipoylprotein + [Fe-S] cluster scaffold protein + 2 Hydrogen sulfide + 4 Fe2+ + 2 L-Methionine + 2 5'-Deoxyadenosine + 2 Oxidized [2Fe-2S] ferredoxin (R12424, EC 2.8.1.8). Catalysed by lipoyl synthase: lipA (HUW50_04755).
(3) Dihydrolipoylprotein <=> Enzyme N6-(dihydrolipoyl)lysine. Dihydrolipoylprotein + Lipoyl-carrier protein E2 <=> Glycine cleavage system H + Enzyme N6-(dihydrolipoyl)lysine (R12432, EC 2.3.1.204). Catalysed by lipoyl-[GcvH]:protein N-lipoyltransferase: HUW50_08320.

Staphylopine biosynthesis, L-histidine => staphylopine (module M00949, complete in this genome)
(1) L-Histidine <=> D-Histidine (R12313, EC 5.1.1.24). Catalysed by histidine racemase: HUW50_21740.
(2) D-Histidine <=> (2S)-2-Amino-4-{[(1R)-1-carboxy-2-(1H-imidazol-4-yl)ethyl]amino}butanoate. S-Adenosyl-L-methionine + D-Histidine <=> (2S)-2-Amino-4-{[(1R)-1-carboxy-2-(1H-imidazol-4-yl)ethyl]amino}butanoate + 5'-Methylthioadenosine (R12341, EC 2.5.1.152). Catalysed by histidine 2-aminobutanoyltransferase: HUW50_21735.
(3) (2S)-2-Amino-4-{[(1R)-1-carboxy-2-(1H-imidazol-4-yl)ethyl]amino}butanoate <=> Staphylopine. Staphylopine + NADP+ + H2O <=> (2S)-2-Amino-4-{[(1R)-1-carboxy-2-(1H-imidazol-4-yl)ethyl]amino}butanoate + Pyruvate + NADPH + H+ (R12237, EC 1.5.1.52). Catalysed by staphylopine/pseudopaline/yersinopine dehydrogenase: HUW50_21730.

Cysteine biosynthesis, serine => cysteine (module M00021, complete in this genome)
(1) L-Serine <=> O-Acetyl-L-serine. L-Serine + Acetyl-CoA <=> O-Acetyl-L-serine + CoA (R00586, EC 2.3.1.30). Catalysed by serine O-acetyltransferase: HUW50_07380, HUW50_07550, cysE (HUW50_09800).
(2) O-Acetyl-L-serine + Hydrogen sulfide <=> L-Cysteine. O-Acetyl-L-serine + Hydrogen sulfide <=> L-Cysteine + Acetate (R00897, EC 2.5.1.47). Catalysed by cysteine synthase: cysK (HUW50_02590), cysK (HUW50_09620).

Phosphate acetyltransferase-acetate kinase pathway, acetyl-CoA => acetate (module M00579, complete in this genome)
(1) Acetyl-CoA <=> Acetyl phosphate. Acetyl-CoA + Orthophosphate <=> CoA + Acetyl phosphate (R00230, EC 2.3.1.8). Catalysed by phosphate acetyltransferase: pta (HUW50_08345).
(2) Acetyl phosphate <=> Acetate. ATP + Acetate <=> ADP + Acetyl phosphate (R00315, EC 2.7.2.1). Catalysed by acetate kinase: HUW50_02320.

GDP-L-Fuc biosynthesis, GDP-Man => GDP-L-Fuc (module M01016, complete in this genome)
(1) GDP-mannose <=> GDP-4-dehydro-6-deoxy-D-mannose. GDP-mannose <=> GDP-4-dehydro-6-deoxy-D-mannose + H2O (R00888, EC 4.2.1.47). Catalysed by GDPmannose 4,6-dehydratase: gmd (HUW50_13875).
(2) GDP-4-dehydro-6-deoxy-D-mannose <=> GDP-L-fucose. GDP-L-fucose + NADP+ <=> GDP-4-dehydro-6-deoxy-D-mannose + NADPH + H+ (R05692, EC 1.1.1.271). Catalysed by GDP-L-fucose synthase: HUW50_13915.

UDP-ManNAcA biosynthesis, UDP-GlcNAc => UDP-ManNAcA (module M01014, complete in this genome)
(1) UDP-N-acetyl-alpha-D-glucosamine <=> UDP-N-acetyl-D-mannosamine (R00420, EC 5.1.3.14). Catalysed by UDP-N-acetylglucosamine 2-epimerase (non-hydrolysing): wecB (HUW50_07440).
(2) UDP-N-acetyl-D-mannosamine <=> UDP-N-acetyl-D-mannosaminouronate. UDP-N-acetyl-D-mannosamine + 2 NAD+ + H2O <=> UDP-N-acetyl-D-mannosaminouronate + 2 NADH + 2 H+ (R03317, EC 1.1.1.336). Catalysed by UDP-N-acetyl-D-mannosaminuronic acid dehydrogenase: HUW50_07400.

beta-Oxidation (module M00087, partly present)
(1) Palmitoyl-CoA <=> trans-Hexadec-2-enoyl-CoA. Reaction R01279. No gene is listed for this step.
(2) trans-Hexadec-2-enoyl-CoA <=> (S)-3-Hydroxyhexadecanoyl-CoA. (S)-3-Hydroxyhexadecanoyl-CoA <=> trans-Hexadec-2-enoyl-CoA + H2O (R04738, EC 4.2.1.17). Catalysed by enoyl-CoA hydratase: HUW50_01975.
(3) (S)-3-Hydroxyhexadecanoyl-CoA <=> 3-Oxopalmitoyl-CoA. (S)-3-Hydroxyhexadecanoyl-CoA + NAD+ <=> 3-Oxopalmitoyl-CoA + NADH + H+ (R04737, EC 1.1.1.35). Catalysed by 3-hydroxyacyl-CoA dehydrogenase: HUW50_04900.
(4) 3-Oxopalmitoyl-CoA <=> Tetradecanoyl-CoA + Acetyl-CoA. Tetradecanoyl-CoA + Acetyl-CoA <=> CoA + 3-Oxopalmitoyl-CoA (R03991, EC 2.3.1.16). Catalysed by acetyl-CoA acyltransferase: HUW50_04895.
(5) Tetradecanoyl-CoA <=> trans-Tetradec-2-enoyl-CoA. Reaction R03990. No gene is listed for this step.
(6) trans-Tetradec-2-enoyl-CoA <=> (S)-3-Hydroxytetradecanoyl-CoA. (S)-3-Hydroxytetradecanoyl-CoA <=> trans-Tetradec-2-enoyl-CoA + H2O (R04740, EC 4.2.1.17). Catalysed by enoyl-CoA hydratase: HUW50_01975.
(7) (S)-3-Hydroxytetradecanoyl-CoA <=> 3-Oxotetradecanoyl-CoA. (S)-3-Hydroxytetradecanoyl-CoA + NAD+ <=> 3-Oxotetradecanoyl-CoA + NADH (R04739, EC 1.1.1.35). Catalysed by 3-hydroxyacyl-CoA dehydrogenase: HUW50_04900.
(8) 3-Oxotetradecanoyl-CoA <=> Lauroyl-CoA + Acetyl-CoA. Lauroyl-CoA + Acetyl-CoA <=> CoA + 3-Oxotetradecanoyl-CoA (R03858, EC 2.3.1.16). Catalysed by acetyl-CoA acyltransferase: HUW50_04895.
(9) Lauroyl-CoA <=> 2-trans-Dodecenoyl-CoA. Reaction R03857. No gene is listed for this step.
(10) 2-trans-Dodecenoyl-CoA <=> (S)-3-Hydroxydodecanoyl-CoA. (S)-3-Hydroxydodecanoyl-CoA <=> 2-trans-Dodecenoyl-CoA + H2O (R04170, EC 4.2.1.17). Catalysed by enoyl-CoA hydratase: HUW50_01975.
(11) (S)-3-Hydroxydodecanoyl-CoA <=> 3-Oxododecanoyl-CoA. (S)-3-Hydroxydodecanoyl-CoA + NAD+ <=> 3-Oxododecanoyl-CoA + NADH + H+ (R04741, EC 1.1.1.35). Catalysed by 3-hydroxyacyl-CoA dehydrogenase: HUW50_04900.
(12) 3-Oxododecanoyl-CoA <=> Decanoyl-CoA + Acetyl-CoA. Decanoyl-CoA + Acetyl-CoA <=> CoA + 3-Oxododecanoyl-CoA (R04742, EC 2.3.1.16). Catalysed by acetyl-CoA acyltransferase: HUW50_04895.
(13) Decanoyl-CoA <=> trans-Dec-2-enoyl-CoA. Reaction R04754. No gene is listed for this step.
(14) trans-Dec-2-enoyl-CoA <=> (S)-Hydroxydecanoyl-CoA. (S)-Hydroxydecanoyl-CoA <=> trans-Dec-2-enoyl-CoA + H2O (R04744, EC 4.2.1.17). Catalysed by enoyl-CoA hydratase: HUW50_01975.
(15) (S)-Hydroxydecanoyl-CoA <=> 3-Oxodecanoyl-CoA. (S)-Hydroxydecanoyl-CoA + NAD+ <=> 3-Oxodecanoyl-CoA + NADH + H+ (R04743, EC 1.1.1.35). Catalysed by 3-hydroxyacyl-CoA dehydrogenase: HUW50_04900.
(16) 3-Oxodecanoyl-CoA <=> Octanoyl-CoA + Acetyl-CoA. Octanoyl-CoA + Acetyl-CoA <=> CoA + 3-Oxodecanoyl-CoA (R03778, EC 2.3.1.16). Catalysed by acetyl-CoA acyltransferase: HUW50_04895.
(17) Octanoyl-CoA <=> trans-Oct-2-enoyl-CoA. Reaction R03777. No gene is listed for this step.
(18) trans-Oct-2-enoyl-CoA <=> (S)-3-Hydroxyoctanoyl-CoA. (S)-3-Hydroxyoctanoyl-CoA <=> trans-Oct-2-enoyl-CoA + H2O (R04746, EC 4.2.1.17). Catalysed by enoyl-CoA hydratase: HUW50_01975.
(19) (S)-3-Hydroxyoctanoyl-CoA <=> 3-Oxooctanoyl-CoA. (S)-3-Hydroxyoctanoyl-CoA + NAD+ <=> 3-Oxooctanoyl-CoA + NADH + H+ (R04745, EC 1.1.1.35). Catalysed by 3-hydroxyacyl-CoA dehydrogenase: HUW50_04900.
(20) 3-Oxooctanoyl-CoA <=> Hexanoyl-CoA + Acetyl-CoA. Hexanoyl-CoA + Acetyl-CoA <=> CoA + 3-Oxooctanoyl-CoA (R04747, EC 2.3.1.16). Catalysed by acetyl-CoA acyltransferase: HUW50_04895.
(21) Hexanoyl-CoA <=> trans-Hex-2-enoyl-CoA. Hexanoyl-CoA + FAD <=> trans-Hex-2-enoyl-CoA + FADH2 (R04751, EC 1.3.8.1). Catalysed by butyryl-CoA dehydrogenase: HUW50_08095.
(22) trans-Hex-2-enoyl-CoA <=> (S)-Hydroxyhexanoyl-CoA. Reaction R04749. No gene is listed for this step.
(23) (S)-Hydroxyhexanoyl-CoA <=> 3-Oxohexanoyl-CoA. (S)-Hydroxyhexanoyl-CoA + NAD+ <=> 3-Oxohexanoyl-CoA + NADH + H+ (R04748, EC 1.1.1.35). Catalysed by 3-hydroxyacyl-CoA dehydrogenase: HUW50_04900.
(24) 3-Oxohexanoyl-CoA <=> Butanoyl-CoA + Acetyl-CoA. Acetyl-CoA + Butanoyl-CoA <=> CoA + 3-Oxohexanoyl-CoA (R01177, EC 2.3.1.16, 2.3.1.9). Catalysed by acetyl-CoA C-acetyltransferase: HUW50_08110, HUW50_13235, HUW50_17520; acetyl-CoA acyltransferase: HUW50_04895.
(25) Butanoyl-CoA <=> Crotonoyl-CoA. Butanoyl-CoA + FAD <=> FADH2 + Crotonoyl-CoA (R01175, EC 1.3.8.1). Catalysed by butyryl-CoA dehydrogenase: HUW50_08095.
(26) Crotonoyl-CoA <=> (S)-3-Hydroxybutanoyl-CoA. (S)-3-Hydroxybutanoyl-CoA <=> Crotonoyl-CoA + H2O (R03026, EC 4.2.1.150, 4.2.1.17). Catalysed by short-chain-enoyl-CoA hydratase: HUW50_24340; enoyl-CoA hydratase: HUW50_01975.
(27) (S)-3-Hydroxybutanoyl-CoA <=> Acetoacetyl-CoA. (S)-3-Hydroxybutanoyl-CoA + NAD+ <=> Acetoacetyl-CoA + NADH + H+ (R01975, EC 1.1.1.35). Catalysed by 3-hydroxyacyl-CoA dehydrogenase: HUW50_04900.
(28) Acetoacetyl-CoA <=> Acetyl-CoA. 2 Acetyl-CoA <=> CoA + Acetoacetyl-CoA (R00238, EC 2.3.1.16, 2.3.1.9). Catalysed by acetyl-CoA C-acetyltransferase: HUW50_08110, HUW50_13235, HUW50_17520; acetyl-CoA acyltransferase: HUW50_04895.

Pentose phosphate pathway (Pentose phosphate cycle) (module M00004, partly present)
(1) beta-D-Glucose 6-phosphate <=> D-Glucono-1,5-lactone 6-phosphate. Reaction R02736 (HUW50_00050, HUW50_24320), as in step 1 of module M00006. Alternatively: Reaction R10907 (HUW50_00050, HUW50_24320), as in step 1 of module M00006.
(2) D-Glucono-1,5-lactone 6-phosphate <=> 6-Phospho-D-gluconate. Reaction R02035 (HUW50_17440), as in step 2 of module M00006.
(3) 6-Phospho-D-gluconate <=> D-Ribulose 5-phosphate. Reaction R01528 (gndA, gnd), as in step 3 of module M00006. Alternatively: Reaction R10221 (gndA, gnd), as in step 3 of module M00006.
(4) D-Ribulose 5-phosphate <=> D-Xylulose 5-phosphate (R01529, EC 5.1.3.1). Catalysed by ribulose-phosphate 3-epimerase: HUW50_19580.
(5) From the product of step 3: D-Ribulose 5-phosphate <=> D-Ribose 5-phosphate. D-Ribose 5-phosphate <=> D-Ribulose 5-phosphate (R01056, EC 5.3.1.6). Catalysed by ribose 5-phosphate isomerase A: rpiA (HUW50_23815); ribose 5-phosphate isomerase B: rpiB (HUW50_05770), rpiB (HUW50_07965), rpiB (HUW50_22650).
(6) D-Ribose 5-phosphate + D-Xylulose 5-phosphate <=> Sedoheptulose 7-phosphate + D-Glyceraldehyde 3-phosphate. Sedoheptulose 7-phosphate + D-Glyceraldehyde 3-phosphate <=> D-Ribose 5-phosphate + D-Xylulose 5-phosphate (R01641, EC 2.2.1.1). Catalysed by transketolase: tkt (HUW50_05160).
(7) Sedoheptulose 7-phosphate + D-Glyceraldehyde 3-phosphate <=> D-Erythrose 4-phosphate + D-Fructose 6-phosphate. Reaction R08575. No gene is listed for this step.
(8) D-Erythrose 4-phosphate + D-Xylulose 5-phosphate <=> D-Fructose 6-phosphate + D-Glyceraldehyde 3-phosphate. D-Fructose 6-phosphate + D-Glyceraldehyde 3-phosphate <=> D-Erythrose 4-phosphate + D-Xylulose 5-phosphate (R01067, EC 2.2.1.1). Catalysed by transketolase: tkt.
(9) D-Fructose 6-phosphate <=> alpha-D-Glucose 6-phosphate. Reaction R13199 (HUW50_04340), as in step 2 of module M00001.
(10) alpha-D-Glucose 6-phosphate <=> beta-D-Glucose 6-phosphate (R02739, EC 5.3.1.9). Catalysed by glucose-6-phosphate isomerase: HUW50_04340.

Reductive citrate cycle (Arnon-Buchanan cycle) (module M00173, partly present)
(1) Acetyl-CoA <=> Pyruvate. Reaction R01196 (HUW50_20185, HUW50_20190), as in the alternative to steps 1-3 of module M00307.
(2) Pyruvate <=> Phosphoenolpyruvate. Reaction R00199 or R00206. No gene is listed for this step.
(3) Phosphoenolpyruvate <=> Oxaloacetate. Orthophosphate + Oxaloacetate <=> H2O + Phosphoenolpyruvate + CO2 (R00345, EC 4.1.1.31). Catalysed by phosphoenolpyruvate carboxylase: ppc (HUW50_16075).
Alternative to steps 2-3: Pyruvate <=> Oxaloacetate. ATP + Pyruvate + HCO3- <=> ADP + Orthophosphate + Oxaloacetate (R00344, EC 6.4.1.1). Catalysed by pyruvate carboxylase: pyc (HUW50_19055).
(4) Oxaloacetate <=> (S)-Malate. Reaction R00342 (mdh), as in step 10 of module M00009.
(5) (S)-Malate <=> Fumarate. Reaction R01082 (HUW50_11800, fumC), as in step 9 of module M00009.
(6) Fumarate <=> Succinate. Reaction R02164 (sdhA, sdhB, HUW50_01940), as in step 8 of module M00009.
(7) Succinate <=> Succinyl-CoA. Reaction R00405 (sucD, sucC), as in step 7 of module M00009.
(8) Succinyl-CoA <=> 2-Oxoglutarate. Reaction R01197 (HUW50_20185, HUW50_20190), as in the alternative to steps 4-5 of module M00009.
(9) 2-Oxoglutarate <=> Isocitrate. Reaction R00267 (icd), as in step 3 of module M00009.
(10) Isocitrate <=> cis-Aconitate. Reaction R01900 (acnA), as in step 2 of module M00009.
(11) cis-Aconitate <=> Citrate. Reaction R01325 (acnA), as in step 2 of module M00009.
(12) Citrate <=> (3S)-Citryl-CoA. Reaction R01322. No gene is listed for this step.
(13) (3S)-Citryl-CoA <=> Oxaloacetate + Acetyl-CoA. Reaction R00354. No gene is listed for this step.

Heme biosynthesis, plants and bacteria, glutamate => heme (module M00121, partly present)
(1) L-Glutamate <=> L-Glutamyl-tRNA(Glu). tRNA(Glu) + L-Glutamate + ATP <=> L-Glutamyl-tRNA(Glu) + Diphosphate + AMP (R05578, EC 6.1.1.24). Catalysed by nondiscriminating glutamyl-tRNA synthetase: HUW50_09795.
(2) L-Glutamyl-tRNA(Glu) <=> (S)-4-Amino-5-oxopentanoate. Reaction R04109 (HUW50_01815), as in step 1 of module M00926.
(3) (S)-4-Amino-5-oxopentanoate <=> 5-Aminolevulinate. Reaction R02272 (hemL, HUW50_12045), as in step 2 of module M00926.
(4) 5-Aminolevulinate <=> Porphobilinogen. Reaction R00036 (hemB), as in step 3 of module M00926.
(5) Porphobilinogen <=> Hydroxymethylbilane. Reaction R00084 (hemC), as in step 4 of module M00926.
(6) Hydroxymethylbilane <=> Uroporphyrinogen III. Reaction R03165 (HUW50_01800, HUW50_08575, cobA), as in step 5 of module M00926.
(7) Uroporphyrinogen III <=> Coproporphyrinogen III. Reaction R03197 (hemE), as in step 6 of module M00926.
(8) Coproporphyrinogen III <=> Protoporphyrinogen IX. Coproporphyrinogen III + 2 S-Adenosyl-L-methionine <=> Protoporphyrinogen IX + 2 CO2 + 2 L-Methionine + 2 5'-Deoxyadenosine (R06895, EC 1.3.98.3). Catalysed by oxygen-independent coproporphyrinogen III oxidase: HUW50_01235, HUW50_12785.
(9) Protoporphyrinogen IX <=> Protoporphyrin. Protoporphyrinogen IX + 3 Oxygen <=> Protoporphyrin + 3 Hydrogen peroxide (R03222, EC 1.3.3.4). Catalysed by protoporphyrinogen/coproporphyrinogen III oxidase: hemG.
(10) Protoporphyrin <=> Heme. Protoporphyrin + Fe2+ <=> Heme + 2 H+ (R00310, EC 4.98.1.1). Catalysed by protoporphyrin/coproporphyrin ferrochelatase: hemH.

Lysine biosynthesis, succinyl-DAP pathway, aspartate => lysine (module M00016, partly present)
(1) L-Aspartate <=> 4-Phospho-L-aspartate. Reaction R00480 (HUW50_01950, HUW50_11535, dapG), as in step 1 of module M00525.
(2) 4-Phospho-L-aspartate <=> L-Aspartate 4-semialdehyde. Reaction R02291 (asd), as in step 2 of module M00525.
(3) L-Aspartate 4-semialdehyde <=> (2S,4S)-4-Hydroxy-2,3,4,5-tetrahydrodipicolinate. Reaction R10147 (dapA, HUW50_22800), as in step 3 of module M00525.
(4) (2S,4S)-4-Hydroxy-2,3,4,5-tetrahydrodipicolinate <=> 2,3,4,5-Tetrahydrodipicolinate. Reaction R04198 (HUW50_26180), as in step 4 of module M00525. Alternatively: Reaction R04199 (HUW50_26180), as in step 4 of module M00525.
(5) 2,3,4,5-Tetrahydrodipicolinate <=> N-Succinyl-2-L-amino-6-oxoheptanedioate. Reaction R04365. No gene is listed for this step.
(6) N-Succinyl-2-L-amino-6-oxoheptanedioate <=> N-Succinyl-LL-2,6-diaminoheptanedioate. N-Succinyl-LL-2,6-diaminoheptanedioate + 2-Oxoglutarate <=> N-Succinyl-2-L-amino-6-oxoheptanedioate + L-Glutamate (R04475, EC 2.6.1.17). Catalysed by acetylornithine/N-succinyldiaminopimelate aminotransferase: HUW50_13510.
(7) N-Succinyl-LL-2,6-diaminoheptanedioate <=> LL-2,6-Diaminoheptanedioate. N-Succinyl-LL-2,6-diaminoheptanedioate + H2O <=> Succinate + LL-2,6-Diaminoheptanedioate (R02734, EC 3.5.1.18). Catalysed by succinyl-diaminopimelate desuccinylase: pepV (HUW50_02600).
(8) LL-2,6-Diaminoheptanedioate <=> meso-2,6-Diaminoheptanedioate. Reaction R02735 (HUW50_04665), as in step 8 of module M00525.
(9) meso-2,6-Diaminoheptanedioate <=> L-Lysine. Reaction R00451 (lysA), as in step 9 of module M00525.

Pimeloyl-ACP biosynthesis, BioC-BioH pathway, malonyl-ACP => pimeloyl-ACP (module M00572, partly present)
(1) Malonyl-[acyl-carrier protein] <=> Malonyl-[acp] methyl ester. Reaction R09543. No gene is listed for this step.
(2) Malonyl-[acp] methyl ester <=> 3-Ketoglutaryl-[acp] methyl ester. Malonyl-[acp] methyl ester + Malonyl-[acyl-carrier protein] <=> 3-Ketoglutaryl-[acp] methyl ester + CO2 + Acyl-carrier protein (R10115, EC 2.3.1.179). Catalysed by 3-oxoacyl-[acyl-carrier-protein] synthase II: fabF.
(3) 3-Ketoglutaryl-[acp] methyl ester <=> 3-Hydroxyglutaryl-[acp] methyl ester. 3-Ketoglutaryl-[acp] methyl ester + NADPH + H+ <=> 3-Hydroxyglutaryl-[acp] methyl ester + NADP+ (R10116, EC 1.1.1.100). Catalysed by 3-oxoacyl-[acyl-carrier protein] reductase: HUW50_02280, HUW50_15145, HUW50_16195, HUW50_16745, HUW50_18340, fabG, HUW50_20130.
(4) 3-Hydroxyglutaryl-[acp] methyl ester <=> Enoylglutaryl-[acp] methyl ester. 3-Hydroxyglutaryl-[acp] methyl ester <=> Enoylglutaryl-[acp] methyl ester + H2O (R10117, EC 4.2.1.59). Catalysed by 3-hydroxyacyl-[acyl-carrier-protein] dehydratase: HUW50_00030, fabZ.
(5) Enoylglutaryl-[acp] methyl ester <=> Glutaryl-[acp] methyl ester. Enoylglutaryl-[acp] methyl ester + NADPH + H+ <=> Glutaryl-[acp] methyl ester + NADP+ (R10118, EC 1.3.1.10). Catalysed by enoyl-[acyl-carrier protein] reductase I: fabI.
(6) Glutaryl-[acp] methyl ester <=> 3-Ketopimeloyl-[acp] methyl ester. Glutaryl-[acp] methyl ester + Malonyl-[acyl-carrier protein] <=> 3-Ketopimeloyl-[acp] methyl ester + CO2 + Acyl-carrier protein (R10119, EC 2.3.1.179). Catalysed by 3-oxoacyl-[acyl-carrier-protein] synthase II: fabF.
(7) 3-Ketopimeloyl-[acp] methyl ester <=> 3-Hydroxypimeloyl-[acp] methyl ester. 3-Ketopimeloyl-[acp] methyl ester + NADPH + H+ <=> 3-Hydroxypimeloyl-[acp] methyl ester + NADP+ (R10120, EC 1.1.1.100). Catalysed by 3-oxoacyl-[acyl-carrier protein] reductase: HUW50_02280, HUW50_15145, HUW50_16195, HUW50_16745, HUW50_18340, fabG, HUW50_20130.
(8) 3-Hydroxypimeloyl-[acp] methyl ester <=> Enoylpimeloyl-[acp] methyl ester. 3-Hydroxypimeloyl-[acp] methyl ester <=> Enoylpimeloyl-[acp] methyl ester + H2O (R10121, EC 4.2.1.59). Catalysed by 3-hydroxyacyl-[acyl-carrier-protein] dehydratase: HUW50_00030, fabZ.
